Cell wall biosynthesis in Coprobacillus sp. 29_1
Subsystem of AGORA 1.03 Coprobacillus sp. 29_1, a genome-scale metabolic model of Coprobacillus sp. 29_1. It holds 31 reactions and 23 genes.

1. glucosamine-1-phosphate N-acetyltransferase, EC 2.3.1.157, 2.3.1.4
   Acetyl-CoA + D-Glucosamine 1-phosphate => N-Acetyl-D-glucosamine 1-phosphate + CoA + H+  (cytosol)
   Genes: 469596.3.peg.1858

2. Hexadecanoyl(palmitoyl)-glycerol-3-phosphate O-acyltransferase
   Glycerol 3-phosphate + fa6coa,Iso-C16:0 CoA Isohexadecanoyl-CoA <=> 1-hexadecanoyl-sn-glycerol 3-phosphate + CoA  (cytosol)
   Genes: 469596.3.peg.2597 and 469596.3.peg.2864

3. phosphoglucosamine mutase, EC 5.4.2.10
   D-Glucosamine 1-phosphate <=> D-Glucosamine 6-phosphate  (cytosol)
   Genes: 469596.3.peg.3482

4. Stearoyl-glycerol-3-phosphate O-acyltransferase
   Glycerol 3-phosphate + Stearoyl-CoA (n-C18:0CoA) => 1-octadecanoyl-sn-glycerol 3-phosphate + CoA  (cytosol)
   Genes: 469596.3.peg.2597 and 469596.3.peg.2864

5. Tetradecanoyl-CoA(myristoyl)-glycerol-3-phosphate O-acyltransferase
   Glycerol 3-phosphate + Tetradecanoyl-CoA (n-C14:0CoA) <=> 1-tetradecanoyl-sn-glycerol 3-phosphate + CoA  (cytosol)
   Genes: 469596.3.peg.2597 and 469596.3.peg.2864

6. myristoyl-lipoteichoic acid synthesis (n=24), linked, N-acetylglucosamine substituted
   Myristoyllipoteichoic acid (n=24), linked, unsubstituted + 24 UDP-N-acetyl-alpha-D-glucosamine(2-) <=> 24 H+ + Myristoyllipoteichoic acid (n=24), linked, N-acetyl-D-glucosamine + 24 UDP  (cytosol)
   Genes: 469596.3.peg.1999

7. palmitoyl-lipoteichoic acid synthesis (n=24), linked, N-acetylglucosamine substituted
   Palmitoyllipoteichoic acid (n=24), linked, unsubstituted + 24 UDP-N-acetyl-alpha-D-glucosamine(2-) <=> 24 H+ + Palmitoyllipoteichoic acid (n=24), linked, N-acetyl-D-glucosamine + 24 UDP  (cytosol)
   Genes: 469596.3.peg.1999

8. stearoyl-lipoteichoic acid synthesis (n=24), linked, N-acetylglucosamine substituted
   Stearoyllipoteichoic acid (n=24), linked, unsubstituted + 24 UDP-N-acetyl-alpha-D-glucosamine(2-) <=> 24 H+ + Stearoyllipoteichoic acid (n=24), linked, N-acetyl-D-glucosamine + 24 UDP  (cytosol)
   Genes: 469596.3.peg.1999

9. anteisopentadecanoyl-lipoteichoic acid synthesis (n=24), linked, N-acetylglucosamine substituted
   Anteisopentadecanoyllipoteichoic acid (n=24), linked, unsubstituted + 24 UDP-N-acetyl-alpha-D-glucosamine(2-) <=> Anteisopentadecanoyllipoteichoic acid (n=24), linked, N-acetyl-D-glucosamine + 24 H+ + 24 UDP  (cytosol)
   Genes: 469596.3.peg.1999

10. anteisoheptadecanoyl-lipoteichoic acid synthesis (n=24), linked, N-acetylglucosamine substituted
   Anteisoheptadecanoyllipoteichoic acid (n=24), linked, unsubstituted + 24 UDP-N-acetyl-alpha-D-glucosamine(2-) <=> Anteisoheptadecanoyllipoteichoic acid (n=24), linked, N-acetyl-D-glucosamine + 24 H+ + 24 UDP  (cytosol)
   Genes: 469596.3.peg.1999

11. isotetradecanoyl-lipoteichoic acid synthesis (n=24), linked, N-acetylglucosamine substituted
   Isotetradecanoyllipoteichoic acid (n=24), linked, unsubstituted + 24 UDP-N-acetyl-alpha-D-glucosamine(2-) <=> 24 H+ + Isotetradecanoyllipoteichoic acid (n=24), linked, N-acetyl-D-glucosamine + 24 UDP  (cytosol)
   Genes: 469596.3.peg.1999

12. isopentadecanoyl-lipoteichoic acid synthesis (n=24), linked, N-acetylglucosamine substituted
   Isopentadecanoyllipoteichoic acid (n=24), linked, unsubstituted + 24 UDP-N-acetyl-alpha-D-glucosamine(2-) <=> 24 H+ + Isopentadecanoyllipoteichoic acid (n=24), linked, N-acetyl-D-glucosamine + 24 UDP  (cytosol)
   Genes: 469596.3.peg.1999

13. isohexadecanoyl-lipoteichoic acid synthesis (n=24), linked, N-acetylglucosamine substituted
   Isohexadecanoyllipoteichoic acid (n=24), linked, unsubstituted + 24 UDP-N-acetyl-alpha-D-glucosamine(2-) <=> 24 H+ + Isohexadecanoyllipoteichoic acid (n=24), linked, N-acetyl-D-glucosamine + 24 UDP  (cytosol)
   Genes: 469596.3.peg.1999

14. isoheptadecanoyl-lipoteichoic acid synthesis (n=24), linked, N-acetylglucosamine substituted
   Isoheptadecanoyllipoteichoic acid (n=24), linked, unsubstituted + 24 UDP-N-acetyl-alpha-D-glucosamine(2-) <=> 24 H+ + Isoheptadecanoyllipoteichoic acid (n=24), linked, N-acetyl-D-glucosamine + 24 UDP  (cytosol)
   Genes: 469596.3.peg.1999

15. Teichoic acid D-alanine substituted export
   Peptidoglycan polymer (n-1 subunits) + Prenol-45n teichoic acid-alanine substituted <=> glycerol teichoic acid (n=45), linked, D-ala substituted + Undecaprenyl phosphate  (cytosol)
   Genes: 469596.3.peg.2382 and 469596.3.peg.290 and 469596.3.peg.291

16. UDP-N-acetylglucosamine:undecaprenylphosphate N-acetylglucosamine -1-phosphate transferase
   UDP-N-acetyl-alpha-D-glucosamine(2-) + Undecaprenyl phosphate => UMP + Undecaprenyl diphospho N-acetyl-glucosamine  (cytosol)
   Genes: 469596.3.peg.1999

17. phospho-N-acetylmuramoyl-pentapeptide-transferase (gamma-glutamate), EC 2.7.8.13
   UDP-N-acetylmuramoyl-L-alanyl-gamma-D-glutamyl-L-lysyl-D-alanyl-D-alanine + Undecaprenyl phosphate => Undecaprenyl-diphospho-N-acetylmuramoyl-L-alanyl-gamma-D-glutamyl-L-lysyl-D-alanyl-D-alanine + UMP  (cytosol)
   Genes: 469596.3.peg.3384

18. UDP-N-acetylglucosamine-N-acetylmuramyl-(pentapeptide)pyrophosphoryl-undecaprenol N-acetylglucosamine transferase, EC 2.4.1.227
   Undecaprenyl-diphospho-N-acetylmuramoyl-L-alanyl-gamma-D-glutamyl-L-lysyl-D-alanyl-D-alanine + UDP-N-acetyl-alpha-D-glucosamine(2-) => H+ + Undecaprenyl-diphospho-N-acetylmuramoyl-(N-acetylglucosamine)-L-alanyl-gamma-D-glutamyl-L-lysyl-D-alanyl-D-alanine + UDP  (cytosol)
   Genes: 469596.3.peg.3377

19. phospho-N-acetylmuramoyl-pentapeptide-transferase (meso-2,6-diaminopimelate), EC 2.7.8.13
   Undecaprenyl phosphate + UDP-N-acetylmuramoyl-L-alanyl-D-glutamyl-meso-2,6-diaminopimeloyl-D-alanyl-D-alanine => Undecaprenyl-diphospho-N-acetylmuramoyl-L-alanyl-D-glutamyl-meso-2,6-diaminopimeloyl-D-alanyl-D-alanine + UMP  (cytosol)
   Genes: 469596.3.peg.3384

20. UDP-N-acetylglucosamine-N-acetylmuramyl-(pentapeptide)pyrophosphoryl-undecaprenol N-acetylglucosamine transferase, EC 2.4.1.227
   UDP-N-acetyl-alpha-D-glucosamine(2-) + Undecaprenyl-diphospho-N-acetylmuramoyl-L-alanyl-D-glutamyl-meso-2,6-diaminopimeloyl-D-alanyl-D-alanine => H+ + Undecaprenyl-diphospho-N-acetylmuramoyl-(N-acetylglucosamine)-L-ala-D-glu-meso-2,6-diaminopimeloyl-D-ala-D-ala + UDP  (cytosol)
   Genes: 469596.3.peg.3377

21. Peptidoglycan subunit synthesis
   Peptidoglycan polymer (n-1 subunits) + H+ + Undecaprenyl-diphospho-N-acetylmuramoyl-(N-acetylglucosamine)-L-ala-D-glu-meso-2,6-diaminopimeloyl-D-ala-D-ala => Peptidoglycan polymer (n subunits) + CO2 + Undecaprenyl diphosphate  (cytosol)
   Genes: 469596.3.peg.1434 or 469596.3.peg.1502 or 469596.3.peg.652

22. undecaprenyl-diphosphatase
   H2O + Undecaprenyl diphosphate => H+ + phosphate + Undecaprenyl phosphate  (cytosol)
   Genes: 469596.3.peg.1625 or 469596.3.peg.2543

23. Teichoic acid glucose substituted export
   Peptidoglycan polymer (n-1 subunits) + Prenol-45n teichoic acid-glucose substituted <=> glycerol teichoic acid (n=45), linked, glucose substituted + Undecaprenyl phosphate  (cytosol)
   Genes: 469596.3.peg.2382 and 469596.3.peg.290 and 469596.3.peg.291

24. Teichoic acid unsubstituted export
   Peptidoglycan polymer (n-1 subunits) + Prenol-45n teichoic acid <=> glycerol teichoic acid (n=45), linked, unsubstituted + Undecaprenyl phosphate  (cytosol)
   Genes: 469596.3.peg.2382 and 469596.3.peg.290 and 469596.3.peg.291

25. UDP-N-acetylenolpyruvoylglucosamine reductase, EC 1.3.1.98
   H+ + NADPH + UDP-N-acetyl-3-O-(1-carboxyvinyl)-D-glucosamine => NADP+ + UDP-N-acetylmuramate  (cytosol)
   Genes: 469596.3.peg.3376 or 469596.3.peg.3434

26. UDP-N-acetylmuramoyl-L-alanine synthetase, EC 6.3.2.8
   L-alanine + ATP + UDP-N-acetylmuramate => ADP + H+ + phosphate + UDP-N-acetylmuramoyl-L-alanine  (cytosol)
   Genes: 469596.3.peg.2451

27. UDP-N-acetylmuramoyl-L-alanyl-D-glutamate synthetase, EC 6.3.2.9
   ATP + D-Glutamate + UDP-N-acetylmuramoyl-L-alanine => ADP + H+ + phosphate + UDP-N-acetylmuramoyl-L-alanyl-D-glutamate  (cytosol)
   Genes: 469596.3.peg.3383

28. UDP-N-acetylmuramoyl-L-alanyl-D-glutamyl-meso-2,6-diaminopimelate synthetase, EC 6.3.2.13
   meso-2,6-Diaminoheptanedioate + ATP + UDP-N-acetylmuramoyl-L-alanyl-D-glutamate => ADP + H+ + phosphate + UDP-N-acetylmuramoyl-L-alanyl-D-gamma-glutamyl-meso-2,6-diaminopimelate  (cytosol)
   Genes: 469596.3.peg.1556 or 469596.3.peg.2754

29. UDP-N-acetylmuramoyl-L-alanyl-D-glutamyl-meso-2,6-diaminopimeloyl-D-alanyl-D-alanine synthetase, EC 6.3.2.10
   D-Alanyl-D-alanine + ATP + UDP-N-acetylmuramoyl-L-alanyl-D-gamma-glutamyl-meso-2,6-diaminopimelate => ADP + H+ + phosphate + UDP-N-acetylmuramoyl-L-alanyl-D-glutamyl-meso-2,6-diaminopimeloyl-D-alanyl-D-alanine  (cytosol)
   Genes: 469596.3.peg.3044

30. Undecaprenyl diphosphate synthase, EC 2.5.1, 2.5.1.31, 2.5.1.
   Farnesyl diphosphate + 8 Isopentenyl diphosphate => 8 Diphosphate + Undecaprenyl diphosphate  (cytosol)

31. URFGTT, EC 2.1.1.163, 2.1.1.201
   2-Octaprenyl-6-methoxy-1,4-benzoquinone + S-Adenosyl-L-methionine => 2-Octaprenyl-3-methyl-6-methoxy-1,4-benzoquinone + S-Adenosyl-L-homocysteine + H+  (cytosol)
   Genes: 469596.3.peg.2966